Biosynthesis of cofactors - Pseudomonas piscis (part 2 of 2)
KEGG pathway ppii01240
Organism: Pseudomonas piscis (Prokaryotes > Bacteria > other Gammaproteobacteria > Pseudomonas)
Derived from the reference map by orthology, which does not show that the pathway is active here.

Adenine ribonucleotide biosynthesis, IMP => ADP,ATP (module M00049, complete in this genome)
1. IMP => N6-(1,2-Dicarboxyethyl)-AMP. GTP + IMP + L-Aspartate <=> GDP + Orthophosphate + N6-(1,2-Dicarboxyethyl)-AMP (R01135, EC 6.3.4.4). Catalysed by adenylosuccinate synthase: QL104_02850.
2. N6-(1,2-Dicarboxyethyl)-AMP => AMP. N6-(1,2-Dicarboxyethyl)-AMP <=> Fumarate + AMP (R01083, EC 4.3.2.2). Catalysed by adenylosuccinate lyase: purB (QL104_20435).
3. AMP => ADP. ATP + AMP <=> 2 ADP (R00127, EC 2.7.4.3). Catalysed by adenylate kinase: adk (QL104_05705).
4. ADP => ATP. ATP + NDP <=> ADP + Nucleoside triphosphate (R00331, EC 2.7.4.6). Catalysed by nucleoside-diphosphate kinase: ndk.

Lipoic acid biosynthesis, plants and bacteria, octanoyl-ACP => dihydrolipoyl-E2/H (module M00881, complete in this genome)
1. Octanoyl-[acp] => [Lipoyl-carrier protein E2]-N6-octanoyl-L-lysine. Octanoyl-[acp] + Lipoyl-carrier protein E2 <=> [Lipoyl-carrier protein E2]-N6-octanoyl-L-lysine + Acyl-carrier protein (R12427, EC 2.3.1.181). Catalysed by lipoyl(octanoyl) transferase: lipB (QL104_27685).
2. [Lipoyl-carrier protein E2]-N6-octanoyl-L-lysine => Enzyme N6-(dihydrolipoyl)lysine. [Lipoyl-carrier protein E2]-N6-octanoyl-L-lysine + [Fe-S] cluster scaffold protein carrying a [4Fe-4S]2+ cluster + 2 S-Adenosyl-L-methionine + 2 Reduced [2Fe-2S] ferredoxin + 8 H+ <=> Enzyme N6-(dihydrolipoyl)lysine + [Fe-S] cluster scaffold protein + 2 Hydrogen sulfide + 4 Fe2+ + 2 L-Methionine + 2 5'-Deoxyadenosine + 2 Oxidized [2Fe-2S] ferredoxin (R12423, EC 2.8.1.8). Catalysed by lipoyl synthase: lipA (QL104_27680).
3. From the substrate of step 1: Octanoyl-[acp] => [Glycine cleavage system H]-N6-octanoyl-L-lysine. Octanoyl-[acp] + Glycine cleavage system H <=> [Glycine cleavage system H]-N6-octanoyl-L-lysine + Acyl-carrier protein (R12428, EC 2.3.1.181). Catalysed by lipoyl(octanoyl) transferase: lipB.
4. [Glycine cleavage system H]-N6-octanoyl-L-lysine => Dihydrolipoylprotein. [Glycine cleavage system H]-N6-octanoyl-L-lysine + [Fe-S] cluster scaffold protein carrying a [4Fe-4S]2+ cluster + 2 S-Adenosyl-L-methionine + 2 Reduced [2Fe-2S] ferredoxin + 8 H+ <=> Dihydrolipoylprotein + [Fe-S] cluster scaffold protein + 2 Hydrogen sulfide + 4 Fe2+ + 2 L-Methionine + 2 5'-Deoxyadenosine + 2 Oxidized [2Fe-2S] ferredoxin (R12424, EC 2.8.1.8). Catalysed by lipoyl synthase: lipA.

Glutathione biosynthesis, glutamate => glutathione (module M00118, complete in this genome)
1. L-Glutamate => gamma-L-Glutamyl-L-cysteine. ATP + L-Glutamate + L-Cysteine <=> ADP + Orthophosphate + gamma-L-Glutamyl-L-cysteine (R00894, EC 6.3.2.2). Catalysed by glutamate---cysteine ligase: gshA (QL104_01420).
2. gamma-L-Glutamyl-L-cysteine => Glutathione. ATP + gamma-L-Glutamyl-L-cysteine + Glycine <=> ADP + Orthophosphate + Glutathione (R00497, EC 6.3.2.3). Catalysed by glutathione synthase: gshB (QL104_29475).

Cobalamin biosynthesis, anaerobic, uroporphyrinogen III => sirohydrochlorin => cobyrinate a,c-diamide (module M00924, partly present)
1. Uroporphyrinogen III => Precorrin 2. Reaction R03194 (cysG, QL104_09830, cobA, QL104_30360), as in step 6 of module M00846.
2. Precorrin 2 => Sirohydrochlorin. Reaction R03947 (cysG), as in step 7 of module M00846.
3. Sirohydrochlorin => Cobalt-sirohydrochlorin. Reaction R05807. No gene is listed for this step.
4. Cobalt-sirohydrochlorin => Cobalt-factor III. Cobalt-sirohydrochlorin + S-Adenosyl-L-methionine <=> Cobalt-factor III + S-Adenosyl-L-homocysteine (R05808, EC 2.1.1.151). Catalysed by precorrin-2/cobalt-factor-2 C20-methyltransferase: QL104_03270.
5. Cobalt-factor III => Cobalt-precorrin 4. S-Adenosyl-L-methionine + Cobalt-factor III + Reduced acceptor <=> S-Adenosyl-L-homocysteine + Cobalt-precorrin 4 + Acceptor (R11580, EC 2.1.1.272). Catalysed by cobalt-precorrin 5A hydrolase / cobalt-factor III methyltransferase / precorrin-3B C17-methyltransferase: cobJ (QL104_03275).
6. Cobalt-precorrin 4 => Cobalt-precorrin 5A. Cobalt-precorrin 4 + S-Adenosyl-L-methionine <=> Cobalt-precorrin 5A + S-Adenosyl-L-homocysteine (R05810, EC 2.1.1.271). Catalysed by precorrin-4/cobalt-precorrin-4 C11-methyltransferase: cobM (QL104_19335).
7. Cobalt-precorrin 5A => Cobalt-precorrin 5B. Cobalt-precorrin 5A + H2O <=> Cobalt-precorrin 5B + Acetaldehyde (R07772, EC 3.7.1.12). Catalysed by cobalt-precorrin 5A hydrolase: QL104_19330; cobalt-precorrin 5A hydrolase / cobalt-factor III methyltransferase / precorrin-3B C17-methyltransferase: cobJ.
8. Cobalt-precorrin 5B => Cobalt-precorrin 6. Cobalt-precorrin 5B + S-Adenosyl-L-methionine <=> Cobalt-precorrin 6 + S-Adenosyl-L-homocysteine (R07773, EC 2.1.1.195). Catalysed by cobalt-precorrin-5B (C1)-methyltransferase: QL104_03250.
9. Cobalt-precorrin 6 => Cobalt-dihydro-precorrin 6. Cobalt-precorrin 6 + NADH + H+ <=> Cobalt-dihydro-precorrin 6 + NAD+ (R05812, EC 1.3.1.106). Catalysed by precorrin-6A/cobalt-precorrin-6A reductase: QL104_03245.
10. Cobalt-dihydro-precorrin 6 => Cobalt-precorrin 7. Cobalt-dihydro-precorrin 6 + S-Adenosyl-L-methionine <=> Cobalt-precorrin 7 + S-Adenosyl-L-homocysteine + CO2 (R07774, EC 2.1.1.196). Catalysed by precorrin-6B C5,15-methyltransferase / cobalt-precorrin-6B C5,C15-methyltransferase: cbiE (QL104_03255).
11. Cobalt-precorrin 7 => Cobalt-precorrin 8. Cobalt-precorrin 7 + S-Adenosyl-L-methionine <=> Cobalt-precorrin 8 + S-Adenosyl-L-homocysteine (R07775, EC 2.1.1.289). Catalysed by precorrin-6B C5,15-methyltransferase / cobalt-precorrin-6B C5,C15-methyltransferase: cbiE.
12. Cobalt-precorrin 8 <=> Cobyrinate (R05814, EC 5.4.99.60). Catalysed by precorrin-8X/cobalt-precorrin-8 methylmutase: QL104_03265.
13. Cobyrinate => Cob(II)yrinate a,c diamide. Cobyrinate + 2 L-Glutamine + 2 ATP + 2 H2O <=> Cob(II)yrinate a,c diamide + 2 L-Glutamate + 2 ADP + 2 Orthophosphate (R05815, EC 6.3.5.11). Catalysed by cobyrinic acid a,c-diamide synthase: QL104_22965.

Cobalamin biosynthesis, aerobic, uroporphyrinogen III => precorrin 2 => cobyrinate a,c-diamide (module M00925, partly present)
1. Uroporphyrinogen III => Precorrin 2. Reaction R03194 (cysG, QL104_09830, cobA, QL104_30360), as in step 6 of module M00846.
2. Precorrin 2 => Precorrin 3A. S-Adenosyl-L-methionine + Precorrin 2 <=> S-Adenosyl-L-homocysteine + Precorrin 3A + H+ (R03948, EC 2.1.1.130). Catalysed by precorrin-2/cobalt-factor-2 C20-methyltransferase: QL104_03270.
3. Precorrin 3A => Precorrin 3B. Precorrin 3A + Oxygen + NADH + H+ <=> Precorrin 3B + NAD+ + H2O (R05217, EC 1.14.13.83). Catalysed by precorrin-3B synthase: cobG (QL104_03260).
4. Precorrin 3B => Precorrin 4. S-Adenosyl-L-methionine + Precorrin 3B <=> S-Adenosyl-L-homocysteine + Precorrin 4 (R05180, EC 2.1.1.131). Catalysed by cobalt-precorrin 5A hydrolase / cobalt-factor III methyltransferase / precorrin-3B C17-methyltransferase: cobJ.
5. Precorrin 4 => Precorrin 5. S-Adenosyl-L-methionine + Precorrin 4 <=> S-Adenosyl-L-homocysteine + Precorrin 5 (R05181, EC 2.1.1.133). Catalysed by precorrin-4/cobalt-precorrin-4 C11-methyltransferase: cobM.
6. Precorrin 5 => Precorrin 6X. Precorrin 6X + Acetate + S-Adenosyl-L-homocysteine <=> Precorrin 5 + S-Adenosyl-L-methionine + H2O (R05219, EC 2.1.1.152). Catalysed by precorrin-6A synthase: cobF (QL104_11815).
7. Precorrin 6X => Precorrin 6Y. Precorrin 6Y + NADP+ <=> Precorrin 6X + NADPH + H+ (R05150, EC 1.3.1.54). Catalysed by precorrin-6A/cobalt-precorrin-6A reductase: QL104_03245.
8. Precorrin 6Y => Precorrin 8X. 2 S-Adenosyl-L-methionine + Precorrin 6Y <=> 2 S-Adenosyl-L-homocysteine + Precorrin 8X + CO2 (R05149, EC 2.1.1.132). Catalysed by precorrin-6B C5,15-methyltransferase / cobalt-precorrin-6B C5,C15-methyltransferase: cbiE.
9. Precorrin 8X <=> Hydrogenobyrinate (R05177, EC 5.4.99.61). Catalysed by precorrin-8X/cobalt-precorrin-8 methylmutase: QL104_03265.
10. Hydrogenobyrinate => Hydrogenobyrinate a,c diamide. Hydrogenobyrinate + 2 L-Glutamine + 2 ATP + 2 H2O <=> Hydrogenobyrinate a,c diamide + 2 Orthophosphate + 2 L-Glutamate + 2 ADP (R05224, EC 6.3.5.9). Catalysed by cobyrinic acid a,c-diamide synthase: QL104_22965.
11. Hydrogenobyrinate a,c diamide => Cob(II)yrinate a,c diamide. Hydrogenobyrinate a,c diamide + Cobalt ion + ATP + H2O <=> Cob(II)yrinate a,c diamide + Orthophosphate + ADP + H+ (R05227, EC 6.6.1.2). Catalysed by cobaltochelatase CobN: cobN (QL104_19310).

Pimeloyl-ACP biosynthesis, BioC-BioH pathway, malonyl-ACP => pimeloyl-ACP (module M00572, partly present)
1. Malonyl-[acyl-carrier protein] => Malonyl-[acp] methyl ester. S-Adenosyl-L-methionine + Malonyl-[acyl-carrier protein] <=> S-Adenosyl-L-homocysteine + Malonyl-[acp] methyl ester (R09543, EC 2.1.1.197). Catalysed by malonyl-CoA O-methyltransferase: bioC (QL104_28780).
2. Malonyl-[acp] methyl ester => 3-Ketoglutaryl-[acp] methyl ester. Malonyl-[acp] methyl ester + Malonyl-[acyl-carrier protein] <=> 3-Ketoglutaryl-[acp] methyl ester + CO2 + Acyl-carrier protein (R10115, EC 2.3.1.179, 2.3.1.41). Catalysed by 3-oxoacyl-[acyl-carrier-protein] synthase I: QL104_02365, fabB (QL104_09055), QL104_15600; 3-oxoacyl-[acyl-carrier-protein] synthase II: QL104_02350, fabF (QL104_09440), fabF (QL104_18230).
3. 3-Ketoglutaryl-[acp] methyl ester => 3-Hydroxyglutaryl-[acp] methyl ester. 3-Ketoglutaryl-[acp] methyl ester + NADPH + H+ <=> 3-Hydroxyglutaryl-[acp] methyl ester + NADP+ (R10116, EC 1.1.1.100). Catalysed by 3-oxoacyl-[acyl-carrier protein] reductase: fabG (QL104_02355), QL104_03515, fabG (QL104_09430), QL104_09705, QL104_11255, fabG (QL104_14490), QL104_14655, QL104_14930, QL104_15930, QL104_24730, QL104_27515.
4. 3-Hydroxyglutaryl-[acp] methyl ester => Enoylglutaryl-[acp] methyl ester. 3-Hydroxyglutaryl-[acp] methyl ester <=> Enoylglutaryl-[acp] methyl ester + H2O (R10117, EC 4.2.1.59). Catalysed by 3-hydroxyacyl-[acyl-carrier-protein] dehydratase: fabZ (QL104_05900).
5. Enoylglutaryl-[acp] methyl ester => Glutaryl-[acp] methyl ester. Reaction R10118. No gene is listed for this step.
6. Glutaryl-[acp] methyl ester => 3-Ketopimeloyl-[acp] methyl ester. Glutaryl-[acp] methyl ester + Malonyl-[acyl-carrier protein] <=> 3-Ketopimeloyl-[acp] methyl ester + CO2 + Acyl-carrier protein (R10119, EC 2.3.1.179, 2.3.1.41). Catalysed by 3-oxoacyl-[acyl-carrier-protein] synthase I: QL104_02365, fabB, QL104_15600; 3-oxoacyl-[acyl-carrier-protein] synthase II: QL104_02350, fabF.
7. 3-Ketopimeloyl-[acp] methyl ester => 3-Hydroxypimeloyl-[acp] methyl ester. 3-Ketopimeloyl-[acp] methyl ester + NADPH + H+ <=> 3-Hydroxypimeloyl-[acp] methyl ester + NADP+ (R10120, EC 1.1.1.100). Catalysed by 3-oxoacyl-[acyl-carrier protein] reductase: fabG, QL104_03515, QL104_09705, QL104_11255, QL104_14655, QL104_14930, QL104_15930, QL104_24730, QL104_27515.
8. 3-Hydroxypimeloyl-[acp] methyl ester => Enoylpimeloyl-[acp] methyl ester. 3-Hydroxypimeloyl-[acp] methyl ester <=> Enoylpimeloyl-[acp] methyl ester + H2O (R10121, EC 4.2.1.59). Catalysed by 3-hydroxyacyl-[acyl-carrier-protein] dehydratase: fabZ.
9. Enoylpimeloyl-[acp] methyl ester => Pimeloyl-[acyl-carrier protein] methyl ester. Reaction R10122. No gene is listed for this step.
10. Pimeloyl-[acyl-carrier protein] methyl ester => Pimeloyl-[acyl-carrier protein]. Pimeloyl-[acyl-carrier protein] methyl ester + H2O <=> Pimeloyl-[acyl-carrier protein] + Methanol (R09725, EC 3.1.1.85). Catalysed by pimeloyl-[acyl-carrier protein] methyl ester esterase: QL104_28785.

NAD biosynthesis, tryptophan => quinolinate => NAD (module M00912, partly present)
1. L-Tryptophan => L-Formylkynurenine. L-Tryptophan + Oxygen <=> L-Formylkynurenine (R00678, EC 1.13.11.11). Catalysed by tryptophan 2,3-dioxygenase: kynA (QL104_03735).
2. L-Formylkynurenine => L-Kynurenine. L-Formylkynurenine + H2O <=> Formate + L-Kynurenine (R01959, EC 3.5.1.9). Catalysed by arylformamidase: kynB (QL104_03730).
3. L-Kynurenine => 3-Hydroxy-L-kynurenine. Reaction R01960. No gene is listed for this step.
4. 3-Hydroxy-L-kynurenine => 3-Hydroxyanthranilate. 3-Hydroxy-L-kynurenine + H2O <=> 3-Hydroxyanthranilate + L-Alanine (R02668, EC 3.7.1.3). Catalysed by kynureninase: kynU (QL104_03780), kynU (QL104_11970).
5. 3-Hydroxyanthranilate => 2-Amino-3-carboxymuconate semialdehyde. 3-Hydroxyanthranilate + Oxygen <=> 2-Amino-3-carboxymuconate semialdehyde (R02665, EC 1.13.11.6). Catalysed by 3-hydroxyanthranilate 3,4-dioxygenase: QL104_12000.
6. 2-Amino-3-carboxymuconate semialdehyde => Quinolinate. Quinolinate + H2O <=> 2-Amino-3-carboxymuconate semialdehyde (R04293). Non-enzymatic.
7. Quinolinate => Nicotinate D-ribonucleotide. Reaction R03348 (nadC), as in step 3 of module M00115.
8. Nicotinate D-ribonucleotide => Deamino-NAD+. Reaction R03005 (QL104_12975, nadD), as in step 4 of module M00115.
9. Deamino-NAD+ => NAD+. Reaction R00189 (nadE), as in step 5 of module M00115.

Thiamine biosynthesis, prokaryotes, AIR (+ DXP/glycine) => TMP/TPP (module M00895, partly present)
1. Sulfur-carrier protein => Adenylyl-[sulfur-carrier protein]. Reaction R07459. No gene is listed for this step.
2. Adenylyl-[sulfur-carrier protein] => Thiocarboxy-[sulfur-carrier protein]. [Enzyme]-S-sulfanylcysteine + Adenylyl-[sulfur-carrier protein] + Reduced acceptor <=> AMP + Thiocarboxy-[sulfur-carrier protein] + [Enzyme]-cysteine + Acceptor (R07461, EC 2.8.1.4). Catalysed by tRNA uracil 4-sulfurtransferase: thiI (QL104_01980).
3. New starting compound: Glycine => Iminoglycine. Glycine + Oxygen <=> Iminoglycine + Hydrogen peroxide (R07463, EC 1.4.3.19). Catalysed by glycine oxidase: thiO (QL104_27030).
4. 1-Deoxy-D-xylulose 5-phosphate + Iminoglycine + Thiocarboxy-[sulfur-carrier protein] => 2-[(2R,5Z)-2-Carboxy-4-methylthiazol-5(2H)-ylidene]ethyl phosphate. 1-Deoxy-D-xylulose 5-phosphate + Iminoglycine + Thiocarboxy-[sulfur-carrier protein] <=> 2-[(2R,5Z)-2-Carboxy-4-methylthiazol-5(2H)-ylidene]ethyl phosphate + Sulfur-carrier protein + 2 H2O (R10247, EC 2.8.1.10). Catalysed by thiazole synthase: QL104_29585.
5. 2-[(2R,5Z)-2-Carboxy-4-methylthiazol-5(2H)-ylidene]ethyl phosphate => 2-(2-Carboxy-4-methylthiazol-5-yl)ethyl phosphate. Reaction R09977. No gene is listed for this step.
6. New starting compound: Aminoimidazole ribotide => 4-Amino-2-methyl-5-(phosphooxymethyl)pyrimidine. Aminoimidazole ribotide + S-Adenosyl-L-methionine <=> 4-Amino-2-methyl-5-(phosphooxymethyl)pyrimidine + 5'-Deoxyadenosine + L-Methionine + Formate + CO (R03472, EC 4.1.99.17). Catalysed by phosphomethylpyrimidine synthase: thiC (QL104_02685).
7. 4-Amino-2-methyl-5-(phosphooxymethyl)pyrimidine => 4-Amino-5-hydroxymethyl-2-methylpyrimidine diphosphate. ATP + 4-Amino-2-methyl-5-(phosphooxymethyl)pyrimidine <=> ADP + 4-Amino-5-hydroxymethyl-2-methylpyrimidine diphosphate (R04509, EC 2.7.4.7). Catalysed by hydroxymethylpyrimidine/phosphomethylpyrimidine kinase: QL104_27590.
8. 4-Amino-5-hydroxymethyl-2-methylpyrimidine diphosphate + 2-(2-Carboxy-4-methylthiazol-5-yl)ethyl phosphate => Thiamin monophosphate. 4-Amino-5-hydroxymethyl-2-methylpyrimidine diphosphate + 2-(2-Carboxy-4-methylthiazol-5-yl)ethyl phosphate <=> Thiamin monophosphate + Diphosphate + CO2 (R10712, EC 2.5.1.3). Catalysed by thiamine-phosphate pyrophosphorylase: thiE (QL104_27595).
9. Thiamin monophosphate => Thiamin diphosphate. ATP + Thiamin monophosphate <=> ADP + Thiamin diphosphate (R00617, EC 2.7.4.16). Catalysed by thiamine-monophosphate kinase: thiL (QL104_27945).

De novo pyrimidine biosynthesis, glutamine (+ PRPP) => UMP (module M00051, partly present)
1. L-Glutamine => Carbamoyl phosphate. 2 ATP + L-Glutamine + HCO3- + H2O <=> 2 ADP + Orthophosphate + L-Glutamate + Carbamoyl phosphate (R00575, EC 6.3.5.5). Catalysed by carbamoyl-phosphate synthase large subunit: carB (QL104_04155); carbamoyl-phosphate synthase small subunit: carA (QL104_04150).
2. Carbamoyl phosphate => N-Carbamoyl-L-aspartate. Carbamoyl phosphate + L-Aspartate <=> Orthophosphate + N-Carbamoyl-L-aspartate (R01397, EC 2.1.3.2). Catalysed by aspartate carbamoyltransferase catalytic subunit: QL104_29500.
3. N-Carbamoyl-L-aspartate => (S)-Dihydroorotate. (S)-Dihydroorotate + H2O <=> N-Carbamoyl-L-aspartate (R01993, EC 3.5.2.3). Catalysed by dihydroorotase: pyrC (QL104_24805), QL104_29505, QL104_31320.
4. (S)-Dihydroorotate => Orotate. (S)-Dihydroorotate + Quinone <=> Orotate + Hydroquinone (R01868, EC 1.3.5.2). Catalysed by dihydroorotate dehydrogenase: QL104_09835.
5. Orotate + 5-Phospho-alpha-D-ribose 1-diphosphate => Orotidine 5'-phosphate. Orotidine 5'-phosphate + Diphosphate <=> Orotate + 5-Phospho-alpha-D-ribose 1-diphosphate (R01870, EC 2.4.2.10). Catalysed by orotate phosphoribosyltransferase: pyrE (QL104_30645).
6. Orotidine 5'-phosphate => UMP. Orotidine 5'-phosphate <=> UMP + CO2 (R00965, EC 4.1.1.23). Catalysed by orotidine-5'-phosphate decarboxylase: pyrF (QL104_09140).

C1-unit interconversion, prokaryotes (module M00140, partly present)
1. Tetrahydrofolate => 5,10-Methylenetetrahydrofolate. 5,10-Methylenetetrahydrofolate + Glycine + H2O <=> Tetrahydrofolate + L-Serine (R00945, EC 2.1.2.1). Catalysed by glycine hydroxymethyltransferase: QL104_25730, glyA (QL104_27215), QL104_29005.
2. 5,10-Methylenetetrahydrofolate <=> 5,10-Methenyltetrahydrofolate. 5,10-Methylenetetrahydrofolate + NADP+ <=> 5,10-Methenyltetrahydrofolate + NADPH (R01220, EC 1.5.1.5). Catalysed by methylenetetrahydrofolate dehydrogenase (NADP+) / methenyltetrahydrofolate cyclohydrolase: folD (QL104_20830).
3. 5,10-Methenyltetrahydrofolate <=> 10-Formyltetrahydrofolate. 5,10-Methenyltetrahydrofolate + H2O <=> 10-Formyltetrahydrofolate + H+ (R01655, EC 3.5.4.9). Catalysed by methylenetetrahydrofolate dehydrogenase (NADP+) / methenyltetrahydrofolate cyclohydrolase: folD.
4. 10-Formyltetrahydrofolate => Tetrahydrofolate. Reaction R00943. No gene is listed for this step.

Further reactions
* 1,4-Dihydroxy-2-naphthoyl-CoA => 1,4-Dihydroxy-2-naphthoate. 1,4-Dihydroxy-2-naphthoyl-CoA + H2O <=> 1,4-Dihydroxy-2-naphthoate + CoA (R07262, EC 3.1.2.28). Catalysed by 1,4-dihydroxy-2-naphthoyl-CoA hydrolase: QL104_09100.
* Demethylmenaquinol => Menaquinol. Demethylmenaquinol + S-Adenosyl-L-methionine <=> Menaquinol + S-Adenosyl-L-homocysteine (R09736, EC 2.1.1.163). Catalysed by demethylmenaquinone methyltransferase / 2-methoxy-6-polyprenyl-1,4-benzoquinol methylase: ubiE.
* Coproporphyrin III => Fe-coproporphyrin III. Fe-coproporphyrin III + 2 H+ <=> Coproporphyrin III + Fe2+ (R11329, EC 4.99.1.9). Catalysed by protoporphyrin/coproporphyrin ferrochelatase: hemH.
* D-Glucose 1-phosphate => UDP-glucose. UTP + D-Glucose 1-phosphate <=> Diphosphate + UDP-glucose (R00289, EC 2.7.7.9). Catalysed by UTP--glucose-1-phosphate uridylyltransferase: galU (QL104_18060).
* UDP-glucose => UDP-glucuronate. UDP-glucose + H2O + 2 NAD+ <=> UDP-glucuronate + 2 NADH + 2 H+ (R00286, EC 1.1.1.22). Catalysed by UDPglucose 6-dehydrogenase: QL104_16075, QL104_16185.
* 3-Aminopropanal => beta-Alanine. 3-Aminopropanal + NAD+ + H2O <=> beta-Alanine + NADH + H+ (R00904, EC 1.2.1.3). Catalysed by aldehyde dehydrogenase (NAD+): QL104_26390.
* 8-Amino-7-(carboxyamino)nonanoate => Dethiobiotin. 8-Amino-7-(carboxyamino)nonanoate + ATP <=> Dethiobiotin + ADP + Orthophosphate (R12934, EC 6.3.3.3). Catalysed by dethiobiotin synthetase: bioD.
* Siroheme => 12,18-Didecarboxysiroheme. Siroheme <=> 12,18-Didecarboxysiroheme + 2 CO2 (R12000, EC 4.1.1.111). Catalysed by siroheme decarboxylase: QL104_14270, QL104_14275, QL104_14280, QL104_14285.
* Chorismate => 4-Amino-4-deoxychorismate. Chorismate + L-Glutamine <=> 4-Amino-4-deoxychorismate + L-Glutamate (R01716, EC 2.6.1.85). Catalysed by para-aminobenzoate synthetase component I: pabB (QL104_09735).
* 4-Amino-4-deoxychorismate => 4-Aminobenzoate. 4-Amino-4-deoxychorismate <=> 4-Aminobenzoate + Pyruvate (R05553, EC 4.1.3.38). Catalysed by 4-amino-4-deoxychorismate lyase: pabC (QL104_09445).
* Phylloquinone => Phylloquinol. Phylloquinone + NADH + H+ <=> Phylloquinol + NAD+ (R03816, EC 1.6.5.2). Catalysed by NAD(P)H dehydrogenase (quinone): QL104_17220; NAD(P)H dehydrogenase (quinone): wrbA (QL104_23105).
* Heme => Heme O. Heme + H2O + trans,trans-Farnesyl diphosphate <=> Heme O + Diphosphate (R07411, EC 2.5.1.141). Catalysed by heme o synthase: cyoE (QL104_00370), cyoE (QL104_15330), cyoE (QL104_25755).
* Heme O => Heme A. Heme O + H2O + 2 Acceptor <=> Heme A + 2 Reduced acceptor (R07412, EC 1.17.99.9). Catalysed by heme a synthase: QL104_00365.
* GTP => 7,8-Dihydroneopterin 3'-triphosphate. GTP + H2O <=> 7,8-Dihydroneopterin 3'-triphosphate + Formate (R00424, EC 3.5.4.16). Catalysed by GTP cyclohydrolase IA: folE; GTP cyclohydrolase IB: folE2.
* 7,8-Dihydroneopterin 3'-triphosphate => 6-Pyruvoyltetrahydropterin. 7,8-Dihydroneopterin 3'-triphosphate <=> 6-Pyruvoyltetrahydropterin + Triphosphate (R04286, EC 4.2.3.12). Catalysed by 6-pyruvoyltetrahydropterin/6-carboxytetrahydropterin synthase: queD (QL104_20995).
* 4-Methyl-5-(2-phosphooxyethyl)thiazole + 4-Amino-5-hydroxymethyl-2-methylpyrimidine diphosphate => Thiamin monophosphate. 4-Amino-5-hydroxymethyl-2-methylpyrimidine diphosphate + 4-Methyl-5-(2-phosphooxyethyl)thiazole <=> Diphosphate + Thiamin monophosphate (R03223, EC 2.5.1.3). Catalysed by thiamine-phosphate pyrophosphorylase: thiE.
* Menaquinone => Menaquinol. Menaquinone + H+ + NADH <=> Menaquinol + NAD+ (R02964, EC 1.6.5.2). Catalysed by NAD(P)H dehydrogenase (quinone): QL104_17220; NAD(P)H dehydrogenase (quinone): wrbA.
* NAD+ => NADP+. ATP + NAD+ <=> ADP + NADP+ (R00104, EC 2.7.1.23). Catalysed by NAD+ kinase: QL104_16965.
* Dihydrofolate <=> Folate. Dihydrofolate + NAD+ <=> Folate + NADH + H+ (R02235, EC 1.5.1.3). Catalysed by dihydrofolate reductase: QL104_29740.
* Folate => Tetrahydrofolate. Tetrahydrofolate + 2 NAD+ <=> Folate + 2 NADH + 2 H+ (R00937, EC 1.5.1.3). Catalysed by dihydrofolate reductase: QL104_29740.
* Tetrahydrofolate <=> THF-L-glutamate. ATP + Tetrahydrofolate + L-Glutamate <=> ADP + Orthophosphate + THF-L-glutamate (R00942, EC 6.3.2.17). Catalysed by dihydrofolate synthase / folylpolyglutamate synthase: folC.
* Folate => Tetrahydrofolate. Tetrahydrofolate + 2 NADP+ <=> Folate + 2 NADPH + 2 H+ (R00940, EC 1.5.1.3). Catalysed by dihydrofolate reductase: QL104_29740.
* Dihydrofolate <=> Folate. Dihydrofolate + NADP+ <=> Folate + NADPH + H+ (R02236, EC 1.5.1.3). Catalysed by dihydrofolate reductase: QL104_29740.
* UDP-glucuronate <=> UDP-D-galacturonate (R01385, EC 5.1.3.6). Catalysed by UDP-glucuronate 4-epimerase: QL104_16190.
* 4-Amino-5-hydroxymethyl-2-methylpyrimidine => 4-Amino-2-methyl-5-(phosphooxymethyl)pyrimidine. ATP + 4-Amino-5-hydroxymethyl-2-methylpyrimidine <=> ADP + 4-Amino-2-methyl-5-(phosphooxymethyl)pyrimidine (R03471, EC 2.7.1.49). Catalysed by hydroxymethylpyrimidine/phosphomethylpyrimidine kinase: QL104_27590.
* Enzyme N6-(dihydrolipoyl)lysine <=> Enzyme N6-(lipoyl)lysine. Enzyme N6-(dihydrolipoyl)lysine + NAD+ <=> Enzyme N6-(lipoyl)lysine + NADH + H+ (R07618, EC 1.8.1.4). Catalysed by dihydrolipoyl dehydrogenase: lpdA (QL104_01395), lpdA (QL104_08970), lpdA (QL104_13310).
* Pyridoxal <=> Pyridoxal phosphate. ATP + Pyridoxal <=> ADP + Pyridoxal phosphate (R00174, EC 2.7.1.35). Catalysed by pyridoxine kinase: pdxY (QL104_31250).
* L-Methionine => S-Adenosyl-L-methionine. Orthophosphate + Diphosphate + S-Adenosyl-L-methionine <=> ATP + L-Methionine + H2O (R00177, EC 2.5.1.6). Catalysed by S-adenosylmethionine synthetase: metK (QL104_29280).
* Nicotinamide => Nicotinate. Nicotinamide + H2O <=> Nicotinate + Ammonia (R01268, EC 3.5.1.19). Catalysed by nicotinamidase/pyrazinamidase: QL104_12980.
* Nicotinate => Nicotinate D-ribonucleotide. Nicotinate D-ribonucleotide + Diphosphate + ADP + Orthophosphate <=> Nicotinate + 5-Phospho-alpha-D-ribose 1-diphosphate + ATP + H2O + H+ (R01724, EC 6.3.4.21). Catalysed by nicotinate phosphoribosyltransferase: pncB (QL104_02945), pncB (QL104_12985).
* Cob(I)alamin => Cobamide coenzyme. ATP + Cob(I)alamin <=> Triphosphate + Cobamide coenzyme (R01492, EC 2.5.1.17). Catalysed by cob(I)alamin adenosyltransferase: QL104_24410; cob(I)alamin adenosyltransferase: cobO.
* Pyridoxine <=> Pyridoxine phosphate. ATP + Pyridoxine <=> ADP + Pyridoxine phosphate (R01909, EC 2.7.1.35). Catalysed by pyridoxine kinase: pdxY.
* 3-(4-Hydroxyphenyl)pyruvate => Homogentisate. 3-(4-Hydroxyphenyl)pyruvate + Oxygen <=> Homogentisate + CO2 (R02521, EC 1.13.11.27). Catalysed by 4-hydroxyphenylpyruvate dioxygenase: hppD (QL104_18000).
* L-Cysteine => [Enzyme]-S-sulfanylcysteine. [Enzyme]-cysteine + L-Cysteine <=> [Enzyme]-S-sulfanylcysteine + L-Alanine (R07460, EC 2.8.1.7). Catalysed by cysteine desulfurase: QL104_21550, QL104_25405.
* Reduced FMN => Dimethylbenzimidazole. Reduced FMN + Oxygen <=> Dimethylbenzimidazole + D-Erythrose 4-phosphate + H2O (R09083, EC 1.13.11.79). Catalysed by 5,6-dimethylbenzimidazole synthase: bluB (QL104_22960).
* 7,8-Dihydrobiopterin => Tetrahydrobiopterin. Tetrahydrobiopterin + NADP+ <=> 7,8-Dihydrobiopterin + NADPH + H+ (R11765, EC 1.5.1.3). Catalysed by dihydrofolate reductase: QL104_29740.
* THF-polyglutamate <=> THF-polyglutamate. ATP + THF-polyglutamate(n) + L-Glutamate <=> ADP + Orthophosphate + THF-polyglutamate(n+1) (R04241, EC 6.3.2.17). Catalysed by dihydrofolate synthase / folylpolyglutamate synthase: folC.

Other genes on the map
* QL104_14400: SCP2 sterol-binding domain-containing protein [K24843]

Modules complete in this genome
* Riboflavin biosynthesis, plants and bacteria, GTP => riboflavin/FMN/FAD (M00125)
* Tetrahydrofolate biosynthesis, GTP => THF (M00126)
* Adenine ribonucleotide biosynthesis, IMP => ADP,ATP (M00049)
* Pyrimidine ribonucleotide biosynthesis, UMP => UDP/UTP,CDP/CTP (M00052)
* NAD biosynthesis, aspartate => quinolinate => NAD (M00115)
* Ubiquinone biosynthesis, prokaryotes, chorismate (+ polyprenyl-PP) => ubiquinol (M00117)
* Glutathione biosynthesis, glutamate => glutathione (M00118)
* Pantothenate biosynthesis, valine/L-aspartate => pantothenate (M00119)
* Coenzyme A biosynthesis, pantothenate => CoA (M00120)
* Heme biosynthesis, plants and bacteria, glutamate => heme (M00121)
* Cobalamin biosynthesis, cobyrinate a,c-diamide => cobalamin (M00122)
* Biotin biosynthesis, pimeloyl-ACP/CoA => biotin (M00123)
* Pyridoxal phosphate biosynthesis, erythrose-4P => pyridoxal-P (M00124)
* Siroheme biosynthesis, glutamyl-tRNA => siroheme (M00846)
* Lipoic acid biosynthesis, plants and bacteria, octanoyl-ACP => dihydrolipoyl-E2/H (M00881)
* Molybdenum cofactor biosynthesis, GTP => molybdenum cofactor (M00880)
* Ubiquinone biosynthesis, O2-independent, prokaryotes, chorismate (+ polyprenyl-PP) => ubiquinol (M00989)
